Glyoxylate and dicarboxylate metabolism in Cryptobacterium curtum DSM 15641
Subsystem of 469378.5 (emmamglass/ProbioticsAndWomensHealth), a genome-scale metabolic model of Cryptobacterium curtum DSM 15641. It holds 3 reactions and 9 genes.
The model file names no subsystems; reactions are grouped by the subsystem or pathway that their identifiers have in BiGG, VMH, KEGG or MetaCyc, so a group may be only a fragment of its pathway.
The model names genes by KEGG entries, such as ccu:Ccur_11260. These are probably homologs, not this organism's own genes.

1. Nad+ Oxidoreductase (rxn33328_c), EC 1.17.1.9, 1.2.1.2
   Formate + NAD => CO2 + NADH  (cytosol)
   Genes: ccu:Ccur_11260 or ctx:Clo1313_0554 or ccu:Ccur_00220 or ccu:Ccur_11270 or abac:LuPra_01239 or ccu:Ccur_11280

2. Phosphoglycolate Phosphatase, Glyoxysomal (rxn35247_c), EC 3.1.3.18
   2-Phosphoglycolate + H2O => Glycolate + Phosphate  (cytosol)
   Genes: ccu:Ccur_14060 or laqu:R2C4_06160

3. (S)-2-Hydroxy-Acid Oxidase (rxn34231_c), EC 1.1.3.15
   O2 + Glycolate => H2O2 + Glyoxalate  (cytosol)
   Genes: ccu:Ccur_10360